Model Exported from COBRA Toolbox (hongzhonglu/yeast_GEM_multi_omics_analysis): One carbon pool by folate
Organism: Saccharomyces cerevisiae S288C
12 reactions and 10 genes.

reaction | equation | compartment | EC | gene rule | PMID
r_0080: 5,10-methylenetetrahydrofolate reductase (NADPH) | 5,10-methylenetetrahydrofolate + H+ + NADPH -> 5-methyltetrahydrofolate + NADP(+) | cytoplasm | - | MET13 or MET12 | -
r_0732: methylenetetrahydrofolate dehydrogenase (NADP) | 5,10-methylenetetrahydrofolate + NADP(+) <-> 5,10-methenyl-THF + NADPH | cytoplasm | - | ADE3 | -
r_0725: methenyltetrahydrofolate cyclohydrolase | 5,10-methenyl-THF + H2O <-> 10-formyl-THF + H+ | cytoplasm | - | ADE3 | -
r_0446: formate-tetrahydrofolate ligase | ATP + formate + THF <-> 10-formyl-THF + ADP + phosphate | cytoplasm | - | ADE3 | -
r_0084: 5-formethyltetrahydrofolate cyclo-ligase | 5-formyltetrahydrofolic acid + ATP -> 5,10-methenyl-THF + ADP + phosphate | cytoplasm | - | FAU1 | -
r_0447: formate-tetrahydrofolate ligase | ATP + formate + THF <-> 10-formyl-THF + ADP + phosphate | cytoplasm | - | MIS1 | -
r_0724: methenyltetrahydrifikate cyclohydrolase | 5,10-methenyl-THF + H2O <-> 10-formyl-THF + H+ | cytoplasm | - | MIS1 | -
r_0731: methylenetetrahydrofolate dehydrogenase (NAD) | 5,10-methylenetetrahydrofolate + NAD -> 5,10-methenyl-THF + NADH | cytoplasm | - | MTD1 | -
r_0733: methylenetetrahydrofolate dehydrogenase (NADP) | 5,10-methylenetetrahydrofolate + NADP(+) <-> 5,10-methenyl-THF + NADPH | cytoplasm | - | MIS1 | -
r_1030: tetrahydrofolate aminomethyltransferase | 5,10-methenyl-THF + H2O -> 5-formyltetrahydrofolic acid + H+ | cytoplasm | - | GCV3 and GCV1 and LPD1 and GCV2 | -
r_1623: 5-formethyltetrahydrofolate cyclo-ligase | 5-formyltetrahydrofolic acid + ATP -> 5,10-methenyl-THF + ADP + phosphate | cytoplasm | - | FAU1 | -
r_1624: 5-formyltetrahydrofolate:10-formyltetrahydrofolate isomerase | 5-formyltetrahydrofolic acid + ATP + H2O -> 10-formyl-THF + ADP + H+ + phosphate | cytoplasm | - | FAU1 | -

Genes: MET13, MET12, FAU1, ADE3, MIS1, MTD1, GCV3, GCV1, LPD1, GCV2